SRR9222406.asm1 (Gibbons-Lab/2021_microbiome_course_data): Cell Wall/Membrane/Envelope Metabolism
Organism: an organism or community that the file does not name
5 reactions and 4 genes.
The model file names no subsystems; reactions are grouped by the subsystem or pathway that their identifiers have in BiGG, VMH, KEGG or MetaCyc, so a group may be only a fragment of its pathway.

1. Myo-inositol 1-phosphatase
   H2O + 1D-myo-Inositol 1-phosphate => Myo-Inositol + Phosphate  (cytosol)
   Genes: k141_370_44

2. UDP-N-acetylglucosamine diphosphorylase
   N-Acetyl-D-glucosamine 1-phosphate + UTP + H+ => Diphosphate + UDP-N-acetyl-D-glucosamine  (cytosol)
   Genes: k141_686_26

3. UDP-N-acetylglucosamine 1-carboxyvinyltransferase
   Phosphoenolpyruvate + UDP-N-acetyl-D-glucosamine => Phosphate + UDP-N-acetyl-3-O-(1-carboxyvinyl)-D-glucosamine  (cytosol)
   Genes: k141_132_1

4. Diacylglycerol kinase
   ATP + 1,2-diacyl-sn-glycerol 3-phosphate (MRSA) => ADP + H+ + Phosphatidic acid  (cytosol)
   Genes: k141_686_15

5. Phosphatidate phosphatase
   H2O + Phosphatidic acid => 1,2-diacyl-sn-glycerol 3-phosphate (MRSA) + Phosphate  (cytosol)

Genes: k141_686_15, k141_370_44, k141_132_1, k141_686_26